Nicotinate and nicotinamide metabolism in Zymomonas mobilis subsp. mobilis (strain ATCC 10988 / DSM 424 / LMG 404 / NCIMB 8938 / NRRL B-806 / ZM1)
Subsystem of Path2Models BMID000000142374, a genome-scale metabolic model of Zymomonas mobilis subsp. mobilis (strain ATCC 10988 / DSM 424 / LMG 404 / NCIMB 8938 / NRRL B-806 / ZM1). It holds 13 reactions and 7 genes.
The model assigns no subsystems; reactions are grouped by the KEGG pathway of their KEGG reaction, so a group may be only a fragment of its pathway. Arrows are two-way because the pipeline did not curate directions.

- H(+) + hydrogen peroxide + Iminoaspartate <-> dioxygen + L-aspartate(1-) in the intracellular. L-aspartate:oxygen oxidoreductase (EC 1.4.3.16), encoded by Zmob_0687. KEGG R00481.
- H(+) + H(+) + Iminoaspartate + NADPH <-> L-aspartate(1-) + NADP(+) in the intracellular. L-aspartate:NADP+ oxidoreductase (deaminating) (EC 1.4.1.21), encoded by Zmob_0687. KEGG R07407.
- H(+) + H(+) + NADH(2-) + Iminoaspartate <-> L-aspartate(1-) + NAD(+) in the intracellular. L-aspartate:NAD+ oxidoreductase (deaminating) (EC 1.4.1.21), encoded by Zmob_0687. KEGG R07410.
- H(+) + diphosphate(3-) + AMP + NAD(+) <-> NH4(+) + ATP + deamido-NAD(2-) in the intracellular. deamido-NAD+:ammonia ligase (AMP-forming) (EC 6.3.1.5, 6.3.5.1), encoded by Zmob_0404. KEGG R00189.
- H(+) + nicotinate beta-D-ribonucleotide + ATP <-> diphosphate(3-) + deamido-NAD(2-) in the intracellular. ATP:nicotinamide-nucleotide adenylyltransferase (EC 2.7.7.1, 2.7.7.18), encoded by Zmob_1477. KEGG R03005.
- H2O + ATP + deamido-NAD(2-) + L-glutamine zwitterion <-> H(+) + diphosphate(3-) + AMP + NAD(+) + L-glutamate in the intracellular. Deamido-NAD+:L-glutamine amido-ligase (AMP-forming) (EC 6.3.1.5, 6.3.5.1), encoded by Zmob_0404. KEGG R00257.
- H(+) + ATP + beta-nicotinamide D-ribonucleotide <-> diphosphate(3-) + NAD(+) in the intracellular. ATP:nicotinamide-nucleotide adenylyltransferase (EC 2.7.7.1, 2.7.7.18), encoded by Zmob_1477. KEGG R00137.
- H(+) + NADP(+) + ADP <-> ATP + NAD(+) in the intracellular. ATP:NAD+ 2'-phosphotransferase (EC 2.7.1.23), encoded by Zmob_0021. KEGG R00104.
- NADPH + NAD(+) <-> NADH(2-) + NADP(+) in the intracellular. NADPH:NAD+ oxidoreductase (EC 1.6.1.1, 1.6.1.2), encoded by Zmob_0021. KEGG R00112.
- 2 H(+) + 5-phosphoribosyl diphosphate + quinolinate(2-) <-> diphosphate(3-) + CO(2) + nicotinate beta-D-ribonucleotide in the intracellular. Nicotinate-nucleotide:pyrophosphate phosphoribosyltransferase (carboxylating) (EC 2.4.2.19), encoded by Zmob_1296. KEGG R03348.
- nicotinate beta-D-ribonucleotide + H2O <-> beta-D-ribosylnicotinate + phosphate in the intracellular. Nicotinate D-ribonucleotide phosphohydrolase (EC 3.1.3.5), encoded by Zmob_0322. KEGG R03346.
- Iminoaspartate + glycerone phosphate <-> 2 H2O + quinolinate(2-) + phosphate in the intracellular. glycerone phosphate:iminosuccinate alkyltransferase (cyclizing) (EC 2.5.1.72), encoded by Zmob_1295. KEGG R04292.
- H2O + beta-nicotinamide D-ribonucleotide <-> beta-nicotinamide D-riboside + phosphate in the intracellular. Nicotinamide ribonucleotide phosphohydrolase (EC 3.1.3.5), encoded by Zmob_0322. KEGG R02323.

Genes: Zmob_0687, Zmob_1295, Zmob_1296, Zmob_0322, Zmob_1477, Zmob_0404, Zmob_0021